One subsystem of sf301 (PaulineGHG/aucomana), a genome-scale metabolic model of an organism or community that the file does not name: 3 reactions and 4 genes.

1. RXN-19299
   β-nicotinate D-ribonucleotide + 5-hydroxybenzimidazole -> 5-hydroxybenzimidazole ribotide phosphate + H+ + nicotinate  (cytosol)
   Genes: (SF2059) or (SF1124)

2. RXN-19303
   adenosylcobinamide-GDP + 5-hydroxybenzimidazole ribotide phosphate -> Coα-[α-(5-hydroxybenzimidazolyl)]-Coβ-adenosylcobamide 5'-phosphate + H+ + GMP  (cytosol)
   Genes: SF2060

3. RXN-19320
   Coα-[α-(5-hydroxybenzimidazolyl)]-Coβ-adenosylcobamide 5'-phosphate + H2O -> Coα-[α-(5-hydroxybenzimidazolyl)]-Coβ-adenosylcobamide + phosphate  (cytosol)
   Genes: SF0643

Genes: SF2059, SF1124, SF2060, SF0643

Subsystem: 5-hydroxybenzimidazolyl adenosylcobamide biosynthesis from adenosylcobinamide-GDP